One subsystem of AGORA2 Escherichia coli AA86, a genome-scale metabolic model of Escherichia coli AA86, version 2.01: 3 reactions and 1 gene.

- 3-Hydroxy-OPC4-CoA + NAD+ ⇌ 3-Oxo-OPC4-CoA + H+ + NADH in the cytosol. 3-Hydroxy-OPC4-CoA :NAD+ Oxidoreductase, encoded by ECAA86_RS02890.
- 3-Hydroxy-OPC6-CoA + NAD+ ⇌ 3-Oxo-OPC6-CoA + H+ + NADH in the cytosol. 3-Hydroxy-OPC6-CoA:NAD+ Oxidoreductase, encoded by ECAA86_RS02890.
- 3-Hydroxy-OPC8-CoA + NAD+ ⇌ 3-Oxo-OPC8-CoA + H+ + NADH in the cytosol. 3-Hydroxy-OPC8-CoA:NAD+ Oxidoreductase, encoded by ECAA86_RS02890.

Subsystem: Fatty acid biosynthesis